Other Amino Acid Metabolism in an organism or community that the file does not name
Subsystem of GSMM_BcAH187_C3 (1) (jplfaria/play), a genome-scale metabolic model of an organism or community that the file does not name. It holds 3 reactions and 1 gene.
The model file names no subsystems; reactions are grouped by the subsystem or pathway that their identifiers have in BiGG, VMH, KEGG or MetaCyc, so a group may be only a fragment of its pathway.

1. Choline dehydrogenase, EC 1.1.1.1
   Choline + NAD+ => Betaine aldehyde + H+ + NADH  (cytosol)

2. D amino acid oxidase, EC 1.4.3.3
   D-Alanine + H2O + O2 => Hydrogen peroxide + Ammonium + Pyruvate  (cytosol)
   Genes: G_WP_000335190_1

3. NH4OH dissociation
   H+ + Ammonium hydroxide <=> H2O + Ammonium  (cytosol)